Glycine, serine and threonine metabolism in Ligilactobacillus acidipiscis
Subsystem of Lactobacillus acidipiscis strain DSM 15353 (Tjmoutinho/Lactobacillus), a genome-scale metabolic model of Ligilactobacillus acidipiscis. It holds 15 reactions and 18 genes.
The model file names no subsystems; reactions are grouped by the subsystem or pathway that their identifiers have in BiGG, VMH, KEGG or MetaCyc, so a group may be only a fragment of its pathway.

1. ATP:L-aspartate 4-phosphotransferase, EC 2.7.2.4
   ATP + L-Aspartate <=> ADP + 4-Phospho-L-aspartate  (cytosol)
   Genes: 89059_._3_._peg_._344

2. L-Aspartate-4-semialdehyde:NADP+ oxidoreductase (phosphorylating), EC 1.2.1.11
   NADPH + H+ + 4-Phospho-L-aspartate => NADP + Phosphate + L-Aspartate4-semialdehyde  (cytosol)
   Genes: 89059_._3_._peg_._2182 or 89059_._3_._peg_._2182

3. L-Homoserine:NAD+ oxidoreductase, EC 1.1.1.3
   NAD + L-Homoserine <=> NADH + H+ + L-Aspartate4-semialdehyde  (cytosol)
   Genes: 89059_._3_._peg_._1704 or 89059_._3_._peg_._1704

4. L-Homoserine:NADP+ oxidoreductase, EC 1.1.1.3
   NADP + L-Homoserine <=> NADPH + H+ + L-Aspartate4-semialdehyde  (cytosol)
   Genes: 89059_._3_._peg_._1704 or 89059_._3_._peg_._1704

5. ATP:(R)-glycerate 3-phosphotransferase, EC 2.7.1.31
   ATP + Glycerate <=> ADP + H+ + 3-Phosphoglycerate  (cytosol)
   Genes: 89059_._3_._peg_._2092 or 89059_._3_._peg_._1094

6. 3-Phospho-D-glycerate:NAD+ 2-oxidoreductase, EC 1.1.1.95
   NAD + 3-Phosphoglycerate <=> NADH + H+ + 3-Phosphonooxypyruvate  (cytosol)
   Genes: 89059_._3_._peg_._1347 or 89059_._3_._peg_._2100 or 89059_._3_._peg_._2101 or 89059_._3_._peg_._641

7. 5,10-Methylenetetrahydrofolate:glycine hydroxymethyltransferase, EC 2.1.2.1
   H2O + Glycine + 5-10-Methylenetetrahydrofolate <=> L-Serine + Tetrahydrofolate  (cytosol)
   Genes: 89059_._3_._peg_._1904

8. L-serine ammonia-lyase, EC 4.2.1.13, 4.3.1.17, 4.3.1.19
   L-Serine => NH3 + Pyruvate  (cytosol)
   Genes: 89059_._3_._peg_._1769 and 89059_._3_._peg_._2389

9. L-serine hydro-lyase (adding hydrogen sulfide, L-cysteine-forming), EC 4.2.1.22
   L-Serine + H+ + H2S <=> H2O + L-Cysteine  (cytosol)
   Genes: 89059_._3_._peg_._1926

10. D-Glycerate:NADP+ 2-oxidoreductase, EC 1.1.1.79, 1.1.1.81
   NADP + Glycerate <=> NADPH + H+ + Hydroxypyruvate  (cytosol)
   Genes: 89059_._3_._peg_._2396 or 89059_._3_._peg_._2396

11. D-Glycerate:NAD+ 2-oxidoreductase, EC 1.1.1.26, 1.1.1.29, 1.1.1.81
   NAD + Glycerate <=> NADH + H+ + Hydroxypyruvate  (cytosol)
   Genes: 89059_._3_._peg_._2396 or 89059_._3_._peg_._2396 or 89059_._3_._peg_._2396

12. L-Arginine:glycine amidinotransferase, EC 2.1.4.1
   Glycine + L-Arginine <=> Ornithine + Glycocyamine  (cytosol)
   Genes: 89059_._3_._peg_._626

13. rxn12191, EC 1.1.1.-, 1.1.1.1
   NADP + Choline <=> NADPH + H+ + Betaine aldehyde  (cytosol)
   Genes: 89059_._3_._peg_._1606 or 89059_._3_._peg_._2402

14. choline dehydrogenase, EC 1.1.1.1
   NAD + Choline <=> NADH + H+ + Betaine aldehyde  (cytosol)
   Genes: 89059_._3_._peg_._1606 or 89059_._3_._peg_._2402

15. L-cystathionine cysteine-lyase (deaminating; 2-oxobutanoate-forming), EC 4.4.1.1
   H2O + Cystathionine => NH3 + L-Cysteine + 2-Oxobutyrate  (cytosol)
   Genes: 89059_._3_._peg_._1927

Genes: 89059_._3_._peg_._1769, 89059_._3_._peg_._2389, 89059_._3_._peg_._344, 89059_._3_._peg_._2092, 89059_._3_._peg_._1094, 89059_._3_._peg_._1904, 89059_._3_._peg_._1704, 89059_._3_._peg_._2182, 89059_._3_._peg_._2396, 89059_._3_._peg_._626, 89059_._3_._peg_._1606, 89059_._3_._peg_._2402, 89059_._3_._peg_._1926, 89059_._3_._peg_._1347, 89059_._3_._peg_._2100, 89059_._3_._peg_._2101, 89059_._3_._peg_._641, 89059_._3_._peg_._1927